GCF_023008265.1 (pascalaldo/bigg_models_data): Inorganic Ion Transport and Metabolism
Organism: an organism or community that the file does not name
33 reactions and 20 genes.
The model file names no subsystems; reactions are grouped by the subsystem or pathway that their identifiers have in BiGG, VMH, KEGG or MetaCyc, so a group may be only a fragment of its pathway.

reaction | equation | compartment | EC | gene rule | PMID
CAt6pp: Calcium / sodium antiporter (1:1) | Calcium [cytosol] + Sodium [periplasm] <-> Calcium [periplasm] + Sodium [cytosol] | several | - | CLOINNGCF_023008265_05915 | -
CD2tpp: Cadmium (+2) transport in via permease (no H+) | Cadmium [periplasm] -> Cadmium [cytosol] | several | - | CLOINNGCF_023008265_12985 | -
CPGNexs: Coprogen Fe-loading reaction (spontaneaous) | Coprogen unloaded (no Fe(III)) + Iron (Fe3+) -> Coprogen | extracellular space | - | none (spontaneous) | -
DHBSZ3FEexs: 23dhbsz3 Fe III sequestration | 2-3-dihydroxybenzoylserine trimer + Iron (Fe3+) -> 2-3-dihydroxybenzoylserine trimer-Fe-III | extracellular space | - | none (spontaneous) | -
FE2abcpp: Iron (II) transport via ABC system (periplasm) | ATP [cytosol] + Fe2+ [periplasm] + H2O [cytosol] -> ADP [cytosol] + Fe2+ [cytosol] + H+ [cytosol] + Phosphate [cytosol] | several | - | CLOINNGCF_023008265_10985 or CLOINNGCF_023008265_20405 | -
FE2tpp: Iron (+2) transport in via permease (no H+) | Fe2+ [periplasm] -> Fe2+ [cytosol] | several | - | CLOINNGCF_023008265_12985 | -
FE3DCITexs: Dicitrate Fe(III) binding (spontaneous) | 2 Citrate + Iron (Fe3+) -> Fe(III)dicitrate | extracellular space | - | none (spontaneous) | -
FE3HOXexs: Fe(III) hydroxamate Fe-loading reaction (spontaneaous) | Iron (Fe3+) + Fe(III)hydoxamate, unloaded -> Fe(III)hydroxamate | extracellular space | - | none (spontaneous) | -
FEENTERexs: Enterobactin Fe(III) binding (spontaneous) | Enterochelin + Iron (Fe3+) -> Fe-enterobactin | extracellular space | - | none (spontaneous) | -
FEOXAMexs: Ferroxamine Fe3-loading reaction (spontaneous) | Iron (Fe3+) + Ferroxamine minus Fe(3) -> Generic ferrioxamine-Fe-III | extracellular space | - | none (spontaneous) | -
FEROpp: Ferroxidase | 4 Fe2+ + 4 H+ + O2 -> 4 Iron (Fe3+) + 2 H2O | periplasm | 1.16.3.1 | - | -
FE3abcpp: Iron (III) transport via ABC system (periplasm to cytoplasm) | ATP [cytosol] + Iron (Fe3+) [periplasm] + H2O [cytosol] -> ADP [cytosol] + Iron (Fe3+) [cytosol] + H+ [cytosol] + Phosphate [cytosol] | several | 3.6.3.30 | CLOINNGCF_023008265_12285 | -
H2SO: Hydrogen sulfide oxidation | Hydrogen sulfide + 2 O2 -> 2 H+ + Sulfate | cytosol | - | none (spontaneous) | -
MG2uabcpp: Magnesium (Mg+2) ABC transporter (ubtake, periplasm) | ATP [cytosol] + H2O [cytosol] + Magnesium [periplasm] -> ADP [cytosol] + H+ [cytosol] + Magnesium [cytosol] + Phosphate [cytosol] | several | 3.6.3.2 | CLOINNGCF_023008265_11785 | -
MN2tpp: Manganese transport in via permease (no H+) | Manganese [periplasm] -> Manganese [cytosol] | several | - | CLOINNGCF_023008265_12985 | -
MNabc_1: Manganese Mn2 transport via ABC system periplasm | ATP [cytosol] + H2O [cytosol] + Manganese [periplasm] -> ADP [cytosol] + H+ [cytosol] + Manganese [cytosol] + Phosphate [cytosol] | several | 3.6.3.35 | CLOINNGCF_023008265_03725 | -
NH4tpp: Ammonia reversible transport (periplasm) | Ammonium [periplasm] <-> Ammonium [cytosol] | several | - | none (spontaneous) | -
O2tpp: O2 transport via diffusion (periplasm) | O2 [periplasm] <-> O2 [cytosol] | several | - | none (spontaneous) | -
PIuabcpp: Phosphate transport via ABC system (uptake, periplasm) | ATP [cytosol] + H2O [cytosol] + Phosphate [periplasm] -> ADP [cytosol] + H+ [cytosol] + 2 Phosphate [cytosol] | several | 3.6.3.27 | CLOINNGCF_023008265_14620 | -
SALCHS2FEexs: Salmochelin s2 Fe III sequestration | Iron (Fe3+) + Salmochelin-S2 -> Salmochelin-S2-Fe-III | extracellular space | - | none (spontaneous) | -
SALCHS4FEexs: Salmochelin S4 Fe III binding spontaneous | Iron (Fe3+) + Salmochelin-S4 -> Salmochelin-S4-Fe-III | extracellular space | - | none (spontaneous) | -
SELabcpp: Selenatenate transport via ABC system (periplasm) | ATP [cytosol] + H2O [cytosol] + Selenate [periplasm] -> ADP [cytosol] + H+ [cytosol] + Phosphate [cytosol] + Selenate [cytosol] | several | - | CLOINNGCF_023008265_04820 or CLOINNGCF_023008265_15765 or CLOINNGCF_023008265_16515 | -
SELR: Selenate reductase | Menaquinol 8 + Selenate -> H2O + Menaquinone 8 + Selenite | cytosol | - | CLOINNGCF_023008265_21255 | -
SELtpp: Selenate transport via proton symport (periplasm) | 2 H+ [periplasm] + Selenate [periplasm] -> 2 H+ [cytosol] + Selenate [cytosol] | several | - | CLOINNGCF_023008265_16515 | -
COBALT2abcpp: Cobalt (Co+2) ABC transporter (periplasm) | ATP [cytosol] + Co2+ [cytosol] + H2O [cytosol] -> ADP [cytosol] + Co2+ [periplasm] + H+ [cytosol] + Phosphate [cytosol] | several | - | CLOINNGCF_023008265_19655 | -
COBALT2tpp: Cobalt transport in via permease (no H+) | Co2+ [periplasm] -> Co2+ [cytosol] | several | - | CLOINNGCF_023008265_12985 | -
Cobalt2abcppI: Cobalt II transport via ABC system periplasm I | ATP [cytosol] + Co2+ [periplasm] + H2O [cytosol] -> ADP [cytosol] + Co2+ [cytosol] + H+ [cytosol] + Phosphate [cytosol] | several | - | CLOINNGCF_023008265_19655 | -
Kabcpp: Potassium ABC transporter (periplasm) | ATP [cytosol] + H2O [cytosol] + Potassium [periplasm] -> ADP [cytosol] + H+ [cytosol] + Potassium [cytosol] + Phosphate [cytosol] | several | 3.6.3.10, 3.6.3.12 | CLOINNGCF_023008265_11390 or CLOINNGCF_023008265_11435 or (CLOINNGCF_023008265_11385 and CLOINNGCF_023008265_11390) | -
Kt3pp: Potassium transport out via proton antiport (periplasm) | H+ [periplasm] + Potassium [cytosol] -> H+ [cytosol] + Potassium [periplasm] | several | - | CLOINNGCF_023008265_20200 | -
ZN2abcpp: Zinc (Zn+2) ABC transporter, efflux (periplasm) | ATP [cytosol] + H2O [cytosol] + Zinc [cytosol] -> ADP [cytosol] + H+ [cytosol] + Phosphate [cytosol] + Zinc [periplasm] | several | 3.6.3.5 | CLOINNGCF_023008265_14020 | -
ZN2tpp: Zinc transport in via permease (no H+) | Zinc [periplasm] -> Zinc [cytosol] | several | - | CLOINNGCF_023008265_12985 | -
ZNabcpp: Zinc (Zn+2) transport via ABC system (periplasm) | ATP [cytosol] + H2O [cytosol] + Zinc [periplasm] -> ADP [cytosol] + H+ [cytosol] + Phosphate [cytosol] + Zinc [cytosol] | several | 3.6.3.5 | CLOINNGCF_023008265_03725 or CLOINNGCF_023008265_12450 or CLOINNGCF_023008265_13115 | -
Boundary reactions, extracellular space, both ways: Selenite.

Genes: CLOINNGCF_023008265_05915, CLOINNGCF_023008265_12985, CLOINNGCF_023008265_19655, CLOINNGCF_023008265_10985, CLOINNGCF_023008265_20405, CLOINNGCF_023008265_12285, CLOINNGCF_023008265_11390, CLOINNGCF_023008265_11435, CLOINNGCF_023008265_11385, CLOINNGCF_023008265_20200, CLOINNGCF_023008265_11785, CLOINNGCF_023008265_03725, CLOINNGCF_023008265_14620, CLOINNGCF_023008265_21255, CLOINNGCF_023008265_04820, CLOINNGCF_023008265_15765, CLOINNGCF_023008265_16515, CLOINNGCF_023008265_14020, CLOINNGCF_023008265_12450, CLOINNGCF_023008265_13115